One subsystem of SRR9274899.asm1 (Gibbons-Lab/2021_microbiome_course_data), a genome-scale metabolic model of an organism or community that the file does not name: 6 reactions and 3 genes.
The model file names no subsystems; reactions are grouped by the subsystem or pathway that their identifiers have in BiGG, VMH, KEGG or MetaCyc, so a group may be only a fragment of its pathway.

reaction | equation | compartment | EC | gene rule | PMID
Acetate CoA ligase AMP-forming | Acetate + ATP → Acetyl adenylate + Diphosphate | cytosol | - | k141_32_85 | -
Acetyl adenylate CoA ligase AMP-forming | Acetyl adenylate + CoA ⇌ Acetyl-CoA + AMP | cytosol | - | k141_32_85 | -
Alpha-D-Glucose 1-epimerase | D-Glucose ⇌ Beta-D-Glucose | cytosol | - | - | -
ATP D-glucose 6-phosphotransferase | ATP + Beta-D-Glucose → ADP + Beta D glucose 6 phosphate + H+ | cytosol | - | k141_32_67 | -
Aldose 1-epimerase | Alpha D-glucose ⇌ D-Glucose | cytosol | 5.1.3.3 | k141_54_118 | -
Hexokinase (D-glucose:ATP) | ATP + D-Glucose → ADP + D-Glucose 6-phosphate + H+ | cytosol | - | k141_32_67 | -

Genes: k141_32_85, k141_32_67, k141_54_118

Subsystem: Carbohydrate Metabolism